One subsystem of faecalibacterium_taiwanense (brovolia/bacmodel), a genome-scale metabolic model of Faecalibacterium taiwanense: 5 reactions and 6 genes.

1. hydrogen-carbonate:L-glutamine amido-ligase (ADP-forming, carbamate-phosphorylating), EC 6.3.5.5
   H2O + 2 ATP + L-Glutamine + H2CO3 => Phosphate + 2 H+ + 2 ADP + L-Glutamate + Carbamoylphosphate  (cytosol)
   Genes: scaffold8_size144476_6 and scaffold8_size144476_7

2. N2-succinyl-L-ornithine:2-oxoglutarate 5-aminotransferase, EC 2.6.1.81
   2-Oxoglutarate + N2-Succinyl-L-ornithine <=> L-Glutamate + N-Succinyl-L-glutamate 5-semialdehyde  (cytosol)
   Genes: scaffold4_size319973_263

3. L-Citrulline:L-aspartate ligase (AMP-forming), EC 6.3.4.5
   ATP + L-Aspartate + Citrulline => PPi + 2 H+ + AMP + L-Argininosuccinate  (cytosol)
   Genes: scaffold1_size448814_372 or scaffold4_size319973_268

4. 2-(Nomega-L-arginino)succinate arginine-lyase (fumarate-forming), EC 4.3.2.1
   L-Argininosuccinate <=> Fumarate + L-Arginine  (cytosol)
   Genes: scaffold4_size319973_267

5. rxn07456, EC 6.3.5.5
   2 ATP + NH3 + H2CO3 => Phosphate + 2 H+ + 2 ADP + Carbamoylphosphate  (cytosol)
   Genes: scaffold8_size144476_6 and scaffold8_size144476_7

Subsystem: ARGSYN-SUCC-PWY